A KEGG organism pathway
Organism: Streptococcus iniae SF1 (Prokaryotes > Bacteria > Bacilli > Streptococcus)
Derived from the reference map by orthology, which does not show that the pathway is active here.

## Genes
* K710_1941: neuraminidase A [K01186; EC 3.2.1.18]
* K710_1708: hypothetical protein [K01190; EC 3.2.1.23]
* K710_0328: N-acetyl-beta-D-glucosaminidase [K12373; EC 3.2.1.52]
* K710_0326: glycosyl hydrolases family protein [K01191; EC 3.2.1.24]
* K710_1860: hypothetical protein [K01201; EC 3.2.1.45]

The pathway described above: Other glycan degradation - Streptococcus iniae SF1
KEGG pathway sik00511
Class: Metabolism > Glycan biosynthesis and metabolism
